One subsystem of Mada85 (Talon-Jost/SynCom), a genome-scale metabolic model of an organism or community that the file does not name: 18 reactions and 1 gene.

reaction | equation | compartment | EC | gene rule | PMID
Tryptamine:oxygen oxidoreductase(deaminating)(flavin-containing) | H2O + O2 + Tryptamine -> H2O2 + NH3 + Indoleacetaldehyde | cytosol | 1.4.3.4, 1.4.3.9 | gnl_DSMZ_unitig_0_quiver_consensus_1237589_1238872 | -
Tyramine:oxygen oxidoreductase(deaminating)(flavin-containing) | H2O + O2 + Tyramine -> H2O2 + NH3 + 4-Hydroxyphenylacetaldehyde | cytosol | 1.4.3.4, 1.4.3.9 | gnl_DSMZ_unitig_0_quiver_consensus_1237589_1238872 | -
Aminoacetone:oxygen oxidoreductase(deaminating)(flavin-containing) | H2O + O2 + Aminoacetone -> H2O2 + NH3 + 2-Oxopropanal | cytosol | 1.4.3.4, 1.4.3.9 | gnl_DSMZ_unitig_0_quiver_consensus_1237589_1238872 | -
4-[(1R)-2-Amino-1-hydroxyethyl]-1,2-benzenediol:oxygen oxidoreductase(deaminating)(flavin-containing) | H2O + O2 + Arterenol -> H2O2 + NH3 + 3,4-Dihydroxymandelaldehyde | cytosol | 1.4.3.4, 1.4.3.9 | gnl_DSMZ_unitig_0_quiver_consensus_1237589_1238872 | -
Phenethylamine:oxygen oxidoreductase (deaminating) | H2O + O2 + Phenethylamine -> H2O2 + NH3 + alpha-Tolualdehyde | cytosol | 1.4.3.4, 1.4.3.9 | gnl_DSMZ_unitig_0_quiver_consensus_1237589_1238872 | -
5-Hydroxytryptamine:oxygen oxidoreductase(deaminating)(flavin-containing) | H2O + O2 + Serotonin -> H2O2 + NH3 + 5-Hydroxyindoleacetaldehyde | cytosol | 1.4.3.4, 1.4.3.9 | gnl_DSMZ_unitig_0_quiver_consensus_1237589_1238872 | -
4-[(1R)-1-Hydroxy-2-(methylamino)ethyl]-1,2-benzenediol:oxygen oxidoreductase(deaminating)(flavin-containing) | H2O + O2 + L-Adrenaline -> H2O2 + Methanamine + 3,4-Dihydroxymandelaldehyde | cytosol | 1.4.3.4, 1.4.3.9 | gnl_DSMZ_unitig_0_quiver_consensus_1237589_1238872 | -
N-Acetylputrescine:oxygen oxidoreductase(deaminating)(flavin-containing) | H2O + O2 + N-Acetylputrescine -> H2O2 + NH3 + N4-Acetylaminobutanal | cytosol | 1.4.3.4, 1.4.3.9 | gnl_DSMZ_unitig_0_quiver_consensus_1237589_1238872 | -
4-(2-Aminoethyl)-1,2-benzenediol:oxygen oxidoreductase(deaminating)(flavin-containing) | H2O + O2 + Dopamine -> H2O2 + NH3 + Protocatechuatealdehyde | cytosol | 1.4.3.4, 1.4.3.9 | gnl_DSMZ_unitig_0_quiver_consensus_1237589_1238872 | -
N-Methylhistamine:oxygen oxidoreductase (deaminating) (copper-containing) | H2O + O2 + 3-Methylhistamine -> H2O2 + NH3 + Methylimidazoleacetaldehyde | cytosol | 1.4.3.4, 1.4.3.9 | gnl_DSMZ_unitig_0_quiver_consensus_1237589_1238872 | -
3-Methoxytyramine:oxygen oxidoreductase (deaminating) (copper-containing) | H2O + O2 + 3-Methoxytyramine -> H2O2 + NH3 + 3-Methoxy-4-hydroxyphenylacetaldehyde | cytosol | 1.4.3.4, 1.4.3.9 | gnl_DSMZ_unitig_0_quiver_consensus_1237589_1238872 | -
L-Normetanephrine:oxygen oxidoreductase (deaminating) (copper-containing) | H2O + O2 + L-Normetanephrine -> H2O2 + NH3 + 3-Methoxy-4-hydroxyphenylglycolaldehyde | cytosol | 1.4.3.4, 1.4.3.9 | gnl_DSMZ_unitig_0_quiver_consensus_1237589_1238872 | -
L-Metanephrine:oxygen oxidoreductase (deaminating) (flavin-containing) | H2O + O2 + L-Metanephrine -> H2O2 + Methanamine + 3-Methoxy-4-hydroxyphenylglycolaldehyde | cytosol | 1.4.3.4, 1.4.3.9 | gnl_DSMZ_unitig_0_quiver_consensus_1237589_1238872 | -
3-Hydroxykynurenamine:oxygen oxidoreductase(deaminating)(flavin-containing) | O2 + 3-Hydroxykynurenamine -> H2O2 + NH3 + Quinoline-4,8-diol | cytosol | 1.4.3.4, 1.4.3.9 | gnl_DSMZ_unitig_0_quiver_consensus_1237589_1238872 | -
5-Hydroxykynurenamine:oxygen oxidoreductase(deaminating)(flavin-containing) | O2 + 5-Hydroxykynurenamine -> H2O2 + NH3 + Quinoline-4,6-diol | cytosol | 1.4.3.4, 1.4.3.9 | gnl_DSMZ_unitig_0_quiver_consensus_1237589_1238872 | -
didemethylcitalopram:oxygen oxidoreductase(deaminating)(flavin-containing) | H2O + O2 + Didemethylcitalopram -> H2O2 + NH3 + Citalopram aldehyde | cytosol | 1.4.3.4, 1.4.3.9 | gnl_DSMZ_unitig_0_quiver_consensus_1237589_1238872 | -
Citalopram:oxygen oxidoreductase(deaminating)(flavin-containing) | H2O + O2 + Citalopram -> H2O2 + Citalopram aldehyde + (CH3)2NH | cytosol | 1.4.3.4, 1.4.3.9 | gnl_DSMZ_unitig_0_quiver_consensus_1237589_1238872 | -
Demethylcitalopram:oxygen oxidoreductase(deaminating)(flavin-containing) | H2O + O2 + Demethylcitalopram -> H2O2 + Methanamine + Citalopram aldehyde | cytosol | 1.4.3.4, 1.4.3.9 | gnl_DSMZ_unitig_0_quiver_consensus_1237589_1238872 | -

Subsystem: L-tryptophan degradation VI (via tryptamine)